Ubiquinone and other terpenoid-quinone biosynthesis in Brevibacillus agri 5-2
Subsystem of AGORA 1.03 Brevibacillus agri 5-2, a genome-scale metabolic model of Brevibacillus agri 5-2. It holds 16 reactions and 9 genes.

- 2-Demethylmenaquinone 8 + S-Adenosyl-L-methionine <=> S-Adenosyl-L-homocysteine + proton + Menaquinone 8 in the cytosol. S-adenosylmethione:2-demthylmenaquinone methyltransferase (menaquinone 8), encoded by g.240096.CDS.1877.
- S-Adenosyl-L-methionine + Demethylphylloquinone <=> S-Adenosyl-L-homocysteine + proton + phylloquinone in the cytosol. 2-heptaprenyl-1,4-naphthoquinone methyltransferase (EC 2.1.1.163), encoded by g.240096.CDS.1877 or (g.240096.CDS.99 or g.240096.CDS.1877).
- 4-hydroxybenzoate + all-trans-Octaprenyl diphosphate => 3-Octaprenyl-4-hydroxybenzoate + Diphosphate in the cytosol. Hydroxybenzoate octaprenyltransferase (EC 2.5.1.39), encoded by g.240096.CDS.884.
- 3-Octaprenyl-4-hydroxybenzoate + proton => 2-Octaprenylphenol + carbon dioxide in the cytosol. Octaprenyl-hydroxybenzoate decarboxylase (EC 4.1.1.98), encoded by g.240096.CDS.2453 or g.240096.CDS.755.
- 2-Octaprenylphenol + 2 ATP + 3 Water + Nicotinamide adenine dinucleotide => 2-Octaprenyl-6-hydroxyphenol + 2 ADP + 3 proton + Nicotinamide adenine dinucleotide - reduced + 2 hydrogenphosphate in the cytosol. 2-Octaprenylphenol hydroxylase (anaerobic), no gene assigned.
- 2-Octaprenyl-6-hydroxyphenol + S-Adenosyl-L-methionine => 2-Octaprenyl-6-methoxyphenol + S-Adenosyl-L-homocysteine + proton in the cytosol. 2-octaprenyl-6-hydroxyphenol methylase (EC 2.1.1.222), encoded by unknown gene.
- 2-Octaprenyl-6-methoxyphenol + 2 ATP + 3 Water + Nicotinamide adenine dinucleotide => 2-Octaprenyl-6-methoxy-1,4-benzoquinol + 2 ADP + 3 proton + Nicotinamide adenine dinucleotide - reduced + 2 hydrogenphosphate in the cytosol. 2-octaprenyl-6-methoxyphenol hydroxylase (anaerobic), no gene assigned.
- 2-Octaprenyl-6-methoxy-1,4-benzoquinol + S-Adenosyl-L-methionine => 2-Octaprenyl-3-methyl-6-methoxy- 1,4-benzoquinol + S-Adenosyl-L-homocysteine + proton in the cytosol. 2-Octaprenyl-6-methoxy-benzoquinol methylase (EC 2.1.1.201), no gene assigned.
- 2-Octaprenyl-3-methyl-6-methoxy- 1,4-benzoquinol + 2 ATP + 3 Water + Nicotinamide adenine dinucleotide => 2-Octaprenyl-3-methyl-5-hydroxy-6-methoxy-1,4-benzoquinol + 2 ADP + 3 proton + Nicotinamide adenine dinucleotide - reduced + 2 hydrogenphosphate in the cytosol. 2-Octaprenyl-3-methyl-6-methoxy-1,4-benzoquinol hydroxylase (anaerobic), no gene assigned.
- 2-Octaprenyl-3-methyl-5-hydroxy-6-methoxy-1,4-benzoquinol + S-Adenosyl-L-methionine => S-Adenosyl-L-homocysteine + proton + Ubiquinol-8 in the cytosol. 3-Dimethylubiquinonol 3-methyltransferase (EC 2.1.1.64), no gene assigned.
- chorismate <=> Isochorismate in the cytosol. isochorismate synthase (EC 5.4.4.2), encoded by g.240096.CDS.1109.
- 2-Oxoglutarate + proton + Isochorismate <=> 2-Succinyl-6-hydroxy-2,4-cyclohexadiene-1-carboxylate + carbon dioxide + pyruvate in the cytosol. 2 succinyl 6 hydroxy 2 4 cyclohexadiene 1 carboxylate synthase, encoded by unknown gene.
- 2-Succinyl-6-hydroxy-2,4-cyclohexadiene-1-carboxylate => Water + o-Succinylbenzoate in the cytosol. O-succinylbenzoate-CoA synthase (EC 4.2.1.113), encoded by g.240096.CDS.1997 or g.240096.CDS.409.
- ATP + Coenzyme A + o-Succinylbenzoate => AMP + Diphosphate + O-Succinylbenzoyl-CoA in the cytosol. o-succinylbenzoate-CoA ligase (EC 6.2.1.26), encoded by unknown gene.
- O-Succinylbenzoyl-CoA => Coenzyme A + 1,4-Dihydroxy-2-naphthoate in the cytosol. naphthoate synthase (EC 4.1.3.36), encoded by g.240096.CDS.2490.
- 1,4-Dihydroxy-2-naphthoate + proton + all-trans-Octaprenyl diphosphate => 2-Demethylmenaquinol 8 + carbon dioxide + Diphosphate in the cytosol. 1,4-dihydroxy-2-naphthoate octaprenyltransferase (EC 2.5.1.74), encoded by unknown gene.